Reactions with no subsystem in Zea mays (part 93 of 94)
Subsystem of v1 (niazchebuet/mazie_CH), a genome-scale metabolic model of Zea mays. It holds 2256 reactions and 3193 genes.

- Diacylglycerol + ATP ⇌ ADP + L-Phosphatidate + H+ in the  Bundle sheath plasma membrane. MR00136[r], encoded by LOC103640455 or GRMZM5G825695 or LOC103640455 or LOC100383024 or LOC103640455 or LOC103641089 or LOC103640455 or LOC100127508 or LOC103640455 or LOC100192564 or LOC103640455 or LOC103636848 or LOC103640455 or LOC103631846 or LOC103640455 or LOC100383275 or LOC103640455 or LOC100284664 or LOC103640455 or LOC103653085 or LOC103640455 or LOC100281194 or LOC103640455 or LOC100384658 or LOC103640455 or LOC100127510 or LOC103640455 or LOC100194359 or LOC103640455 or LOC100194359 or LOC103640455 or LOC103636484 or LOC103640455 or LOC100127509 or LOC103640455 or LOC103643367 or GRMZM5G825695 or LOC100383024 or GRMZM5G825695 or LOC103641089 or GRMZM5G825695 or LOC100127508 or GRMZM5G825695 or LOC100192564 or GRMZM5G825695 or LOC103636848 or GRMZM5G825695 or LOC103631846 or GRMZM5G825695 or LOC100383275 or GRMZM5G825695 or LOC100284664 or GRMZM5G825695 or LOC103653085 or GRMZM5G825695 or LOC100281194 or GRMZM5G825695 or LOC100384658 or GRMZM5G825695 or LOC100127510 or GRMZM5G825695 or LOC100194359 or GRMZM5G825695 or LOC100194359 or GRMZM5G825695 or LOC103636484 or GRMZM5G825695 or LOC100127509 or GRMZM5G825695 or LOC103643367 or LOC100383024 or LOC103641089 or LOC100383024 or LOC100127508 or LOC100383024 or LOC100192564 or LOC100383024 or LOC103636848 or LOC100383024 or LOC103631846 or LOC100383024 or LOC100383275 or LOC100383024 or LOC100284664 or LOC100383024 or LOC103653085 or LOC100383024 or LOC100281194 or LOC100383024 or LOC100384658 or LOC100383024 or LOC100127510 or LOC100383024 or LOC100194359 or LOC100383024 or LOC100194359 or LOC100383024 or LOC103636484 or LOC100383024 or LOC100127509 or LOC100383024 or LOC103643367 or LOC103641089 or LOC100127508 or LOC103641089 or LOC100192564 or LOC103641089 or LOC103636848 or LOC103641089 or LOC103631846 or LOC103641089 or LOC100383275 or LOC103641089 or LOC100284664 or LOC103641089 or LOC103653085 or LOC103641089 or LOC100281194 or LOC103641089 or LOC100384658 or LOC103641089 or LOC100127510 or LOC103641089 or LOC100194359 or LOC103641089 or LOC100194359 or LOC103641089 or LOC103636484 or LOC103641089 or LOC100127509 or LOC103641089 or LOC103643367 or LOC100127508 or LOC100192564 or LOC100127508 or LOC103636848 or LOC100127508 or LOC103631846 or LOC100127508 or LOC100383275 or LOC100127508 or LOC100284664 or LOC100127508 or LOC103653085 or LOC100127508 or LOC100281194 or LOC100127508 or LOC100384658 or LOC100127508 or LOC100127510 or LOC100127508 or LOC100194359 or LOC100127508 or LOC100194359 or LOC100127508 or LOC103636484 or LOC100127508 or LOC100127509 or LOC100127508 or LOC103643367 or LOC100192564 or LOC103636848 or LOC100192564 or LOC103631846 or LOC100192564 or LOC100383275 or LOC100192564 or LOC100284664 or LOC100192564 or LOC103653085 or LOC100192564 or LOC100281194 or LOC100192564 or LOC100384658 or LOC100192564 or LOC100127510 or LOC100192564 or LOC100194359 or LOC100192564 or LOC100194359 or LOC100192564 or LOC103636484 or LOC100192564 or LOC100127509 or LOC100192564 or LOC103643367 or LOC103636848 or LOC103631846 or LOC103636848 or LOC100383275 or LOC103636848 or LOC100284664 or LOC103636848 or LOC103653085 or LOC103636848 or LOC100281194 or LOC103636848 or LOC100384658 or LOC103636848 or LOC100127510 or LOC103636848 or LOC100194359 or LOC103636848 or LOC100194359 or LOC103636848 or LOC103636484 or LOC103636848 or LOC100127509 or LOC103636848 or LOC103643367 or LOC103631846 or LOC100383275 or LOC103631846 or LOC100284664 or LOC103631846 or LOC103653085 or LOC103631846 or LOC100281194 or LOC103631846 or LOC100384658 or LOC103631846 or LOC100127510 or LOC103631846 or LOC100194359 or LOC103631846 or LOC100194359 or LOC103631846 or LOC103636484 or LOC103631846 or LOC100127509 or LOC103631846 or LOC103643367 or LOC100383275 or LOC100284664 or LOC100383275 or LOC103653085 or LOC100383275 or LOC100281194 or LOC100383275 or LOC100384658 or LOC100383275 or LOC100127510 or LOC100383275 or LOC100194359 or LOC100383275 or LOC100194359 or LOC100383275 or LOC103636484 or LOC100383275 or LOC100127509 or LOC100383275 or LOC103643367 or LOC100284664 or LOC103653085 or LOC100284664 or LOC100281194 or LOC100284664 or LOC100384658 or LOC100284664 or LOC100127510 or LOC100284664 or LOC100194359 or LOC100284664 or LOC100194359 or LOC100284664 or LOC103636484 or LOC100284664 or LOC100127509 or LOC100284664 or LOC103643367 or LOC103653085 or LOC100281194 or LOC103653085 or LOC100384658 or LOC103653085 or LOC100127510 or LOC103653085 or LOC100194359 or LOC103653085 or LOC100194359 or LOC103653085 or LOC103636484 or LOC103653085 or LOC100127509 or LOC103653085 or LOC103643367 or LOC100281194 or LOC100384658 or LOC100281194 or LOC100127510 or LOC100281194 or LOC100194359 or LOC100281194 or LOC100194359 or LOC100281194 or LOC103636484 or LOC100281194 or LOC100127509 or LOC100281194 or LOC103643367 or LOC100384658 or LOC100127510 or LOC100384658 or LOC100194359 or LOC100384658 or LOC100194359 or LOC100384658 or LOC103636484 or LOC100384658 or LOC100127509 or LOC100384658 or LOC103643367 or LOC100127510 or LOC100194359 or LOC100127510 or LOC100194359 or LOC100127510 or LOC103636484 or LOC100127510 or LOC100127509 or LOC100127510 or LOC103643367 or LOC100194359 or LOC100194359 or LOC100194359 or LOC103636484 or LOC100194359 or LOC100127509 or LOC100194359 or LOC103643367 or LOC100194359 or LOC103636484 or LOC100194359 or LOC100127509 or LOC100194359 or LOC103643367 or LOC103636484 or LOC100127509 or LOC103636484 or LOC103643367 or LOC100127509 or LOC103643367.
- L-Phosphatidate + H2O → Diacylglycerol + Orthophosphate in the  Bundle sheath plasma membrane. MR00202[r], no gene assigned.
- Oxidized-Nitrogenase-Reductases + 8 Reduced Ferredoxin ⇌ Reduced-Nitrogenase-Reductases + 8 Oxidized Ferredoxin in the  Bundle sheath cytosol. MR00149[c], no gene assigned.
- 16 ATP + Reduced-Nitrogenase-Reductases + Oxidized-Nitrogen-Reductases ⇌ 16 ADP + 16 Orthophosphate + Oxidized-Nitrogenase-Reductases + Reduced-Nitrogen-Reductases in the  Bundle sheath cytosol. MR00150[c], no gene assigned.
- 8 H+ + Reduced-Nitrogen-Reductases + Nitrogen ⇌ 2 Ammonia + Oxidized-Nitrogen-Reductases + Hydrogen in the  Bundle sheath cytosol. MR00189[c], no gene assigned.
- Oxidized-Nrdh-Proteins + CDP → H2O + Reduced-Nrdh-Proteins + dCDP in the  Bundle sheath plastid. MR00251[p], no gene assigned.
- UDP + Reduced-Nrdh-Proteins → H2O + Oxidized-Nrdh-Proteins + dUDP in the  Bundle sheath plastid. MR00760[p], no gene assigned.
- ADP + Reduced-Nrdh-Proteins → H2O + Oxidized-Nrdh-Proteins + Dadp in the  Bundle sheath plastid. MR00764[p], no gene assigned.
- Oxidized-Nrdh-Proteins + CDP → H2O + Reduced-Nrdh-Proteins + dCDP in the  Mesophyll plastid. MR00251[q], no gene assigned.
- UDP + Reduced-Nrdh-Proteins → H2O + Oxidized-Nrdh-Proteins + dUDP in the  Mesophyll plastid. MR00760[q], no gene assigned.
- ADP + Reduced-Nrdh-Proteins → H2O + Oxidized-Nrdh-Proteins + Dadp in the  Mesophyll plastid. MR00764[q], no gene assigned.
- ATP + L-Aspartate + O-Ureidohomoserine ⇌ H+ + Diphosphate + AMP + Canavaninosuccinate in the  Mesophyll plastid. MR00257[q], encoded by LOC100274106.
- Canavaninosuccinate ⇌ Fum + Canavanine in the  Mesophyll plastid. MR00418[q], encoded by LOC100191977.
- H2O + Canavanine ⇌ H+ + Urea + L-Canaline in the  Mesophyll plastid. MR00423[q], encoded by LOC100272721 or LOC100272721.
- L-Canaline + Carbamoyl Phosphate ⇌ Orthophosphate + O-Ureidohomoserine in the  Mesophyll plastid. MR00602[q], encoded by LOC100282373 or GRMZM2G157210 or LOC100282373 or LOC100280306 or LOC100282373 or GRMZM2G062142 or LOC100282373 or LOC100282482 or LOC100282373 or LOC100284885 or GRMZM2G157210 or LOC100280306 or GRMZM2G157210 or GRMZM2G062142 or GRMZM2G157210 or LOC100282482 or GRMZM2G157210 or LOC100284885 or LOC100280306 or GRMZM2G062142 or LOC100280306 or LOC100282482 or LOC100280306 or LOC100284885 or GRMZM2G062142 or LOC100282482 or GRMZM2G062142 or LOC100284885 or LOC100282482 or LOC100284885.
- Oxygen + Donor-H2 + Chloroxanthin ⇌ 2 H2O + Acceptor + Demethylspheroidene in the  Bundle sheath cytosol. MR00277[c], no gene assigned.
- H2O + Acceptor + (Indol-3-Yl)Glycolaldehyde ⇌ Donor-H2 + Indole-3-Glycolate in the  Bundle sheath cytosol. MR00449[c], encoded by LOC100285809 or LOC100284774 or LOC100285809 or LOC100280692 or LOC100285809 or LOC100281700 or LOC100285809 or LOC100382449 or LOC100284774 or LOC100280692 or LOC100284774 or LOC100281700 or LOC100284774 or LOC100382449 or LOC100280692 or LOC100281700 or LOC100280692 or LOC100382449 or LOC100281700 or LOC100382449.
- H2O + Donor-H2 + CDP → Acceptor + dCDP in the  Bundle sheath cytosol. MR00348[c], encoded by LOC100284475.
- H2O + Acceptor + 3-Indoleglyoxal ⇌ Donor-H2 + Indole-3-Glyoxylate in the  Bundle sheath cytosol. MR00451[c], encoded by LOC100285809 or LOC100284774 or LOC100285809 or LOC100280692 or LOC100285809 or LOC100281700 or LOC100285809 or LOC100382449 or LOC100284774 or LOC100280692 or LOC100284774 or LOC100281700 or LOC100284774 or LOC100382449 or LOC100280692 or LOC100281700 or LOC100280692 or LOC100382449 or LOC100281700 or LOC100382449.
- Oxygen + Donor-H2 + Beta-Zeacarotene ⇌ H2O + Acceptor + hydroxy-beta-zeacarotene in the  Bundle sheath cytosol. MR00561[c], encoded by LOC100281693.
- Hydrogen Peroxide + Donor-H2 ⇌ 2 H2O + Acceptor in the  Bundle sheath cytosol. donor hydrogen-peroxide oxidoreductase, encoded by LOC100283382.
- Oxygen + Donor-H2 + Hexadecanoyl-[Acp] → 2 H2O + Palmitoleoyl-Acps + Acceptor in the  Bundle sheath cytosol. MR00580[c], no gene assigned.
- Donor-H2 + Hexadecanoyl-[Acp] → Acceptor + 2-Hexadecenoyl-Acps in the  Bundle sheath cytosol. MR00581[c], no gene assigned.
- NADP + Donor-H2 → H+ + NADPH + Acceptor in the  Bundle sheath cytosol. NADPH acceptor oxidoreductase, encoded by opr2.
- Electron-Transferring Flavoprotein + Saturated-Fatty-Acyl-CoA ⇌ Etf-Reduced + 2,3-Dehydroacyl-CoA in the  Bundle sheath mitochondria. MR00353[m], encoded by LOC103653970 or LOC100279258 or LOC103653970 or LOC103631596 or LOC103653970 or LOC100191469 or LOC103653970 or LOC100382424 or LOC103653970 or LOC100382372 or LOC103653970 or LOC100217040 or LOC103653970 or LOC100282107 or LOC103653970 or LOC542216 or LOC103653970 or LOC103652794 or LOC103653970 or GRMZM2G419782 or LOC103653970 or LOC100283936 or LOC103653970 or LOC100285661 or LOC103653970 or GRMZM5G820287 or LOC103653970 or LOC100502333 or LOC103653970 or GRMZM2G445791 or LOC100279258 or LOC103631596 or LOC100279258 or LOC100191469 or LOC100279258 or LOC100382424 or LOC100279258 or LOC100382372 or LOC100279258 or LOC100217040 or LOC100279258 or LOC100282107 or LOC100279258 or LOC542216 or LOC100279258 or LOC103652794 or LOC100279258 or GRMZM2G419782 or LOC100279258 or LOC100283936 or LOC100279258 or LOC100285661 or LOC100279258 or GRMZM5G820287 or LOC100279258 or LOC100502333 or LOC100279258 or GRMZM2G445791 or LOC103631596 or LOC100191469 or LOC103631596 or LOC100382424 or LOC103631596 or LOC100382372 or LOC103631596 or LOC100217040 or LOC103631596 or LOC100282107 or LOC103631596 or LOC542216 or LOC103631596 or LOC103652794 or LOC103631596 or GRMZM2G419782 or LOC103631596 or LOC100283936 or LOC103631596 or LOC100285661 or LOC103631596 or GRMZM5G820287 or LOC103631596 or LOC100502333 or LOC103631596 or GRMZM2G445791 or LOC100191469 or LOC100382424 or LOC100191469 or LOC100382372 or LOC100191469 or LOC100217040 or LOC100191469 or LOC100282107 or LOC100191469 or LOC542216 or LOC100191469 or LOC103652794 or LOC100191469 or GRMZM2G419782 or LOC100191469 or LOC100283936 or LOC100191469 or LOC100285661 or LOC100191469 or GRMZM5G820287 or LOC100191469 or LOC100502333 or LOC100191469 or GRMZM2G445791 or LOC100382424 or LOC100382372 or LOC100382424 or LOC100217040 or LOC100382424 or LOC100282107 or LOC100382424 or LOC542216 or LOC100382424 or LOC103652794 or LOC100382424 or GRMZM2G419782 or LOC100382424 or LOC100283936 or LOC100382424 or LOC100285661 or LOC100382424 or GRMZM5G820287 or LOC100382424 or LOC100502333 or LOC100382424 or GRMZM2G445791 or LOC100382372 or LOC100217040 or LOC100382372 or LOC100282107 or LOC100382372 or LOC542216 or LOC100382372 or LOC103652794 or LOC100382372 or GRMZM2G419782 or LOC100382372 or LOC100283936 or LOC100382372 or LOC100285661 or LOC100382372 or GRMZM5G820287 or LOC100382372 or LOC100502333 or LOC100382372 or GRMZM2G445791 or LOC100217040 or LOC100282107 or LOC100217040 or LOC542216 or LOC100217040 or LOC103652794 or LOC100217040 or GRMZM2G419782 or LOC100217040 or LOC100283936 or LOC100217040 or LOC100285661 or LOC100217040 or GRMZM5G820287 or LOC100217040 or LOC100502333 or LOC100217040 or GRMZM2G445791 or LOC100282107 or LOC542216 or LOC100282107 or LOC103652794 or LOC100282107 or GRMZM2G419782 or LOC100282107 or LOC100283936 or LOC100282107 or LOC100285661 or LOC100282107 or GRMZM5G820287 or LOC100282107 or LOC100502333 or LOC100282107 or GRMZM2G445791 or LOC542216 or LOC103652794 or LOC542216 or GRMZM2G419782 or LOC542216 or LOC100283936 or LOC542216 or LOC100285661 or LOC542216 or GRMZM5G820287 or LOC542216 or LOC100502333 or LOC542216 or GRMZM2G445791 or LOC103652794 or GRMZM2G419782 or LOC103652794 or LOC100283936 or LOC103652794 or LOC100285661 or LOC103652794 or GRMZM5G820287 or LOC103652794 or LOC100502333 or LOC103652794 or GRMZM2G445791 or GRMZM2G419782 or LOC100283936 or GRMZM2G419782 or LOC100285661 or GRMZM2G419782 or GRMZM5G820287 or GRMZM2G419782 or LOC100502333 or GRMZM2G419782 or GRMZM2G445791 or LOC100283936 or LOC100285661 or LOC100283936 or GRMZM5G820287 or LOC100283936 or LOC100502333 or LOC100283936 or GRMZM2G445791 or LOC100285661 or GRMZM5G820287 or LOC100285661 or LOC100502333 or LOC100285661 or GRMZM2G445791 or GRMZM5G820287 or LOC100502333 or GRMZM5G820287 or GRMZM2G445791 or LOC100502333 or GRMZM2G445791.
- Electron-Transferring Flavoprotein + Acyl-CoA ⇌ Etf-Reduced + 2,3-Dehydroacyl-CoA in the  Bundle sheath mitochondria. acyl-CoA electron-transfer flavoprotein 2,3-oxidoreductase, encoded by LOC100382372 or LOC100502333.
- NAD + Electron-Transferring Flavoprotein + Propanoyl-CoA ⇌ NADH + Etf-Reduced + Acrylyl-CoA in the  Bundle sheath mitochondria. MR00595[m], encoded by LOC103653970 or LOC100279258 or LOC103653970 or LOC103631596 or LOC103653970 or LOC100191469 or LOC103653970 or LOC100382424 or LOC103653970 or LOC100382372 or LOC103653970 or LOC100217040 or LOC103653970 or LOC100282107 or LOC103653970 or LOC542216 or LOC103653970 or LOC103652794 or LOC103653970 or GRMZM2G419782 or LOC103653970 or LOC100283936 or LOC103653970 or LOC100285661 or LOC103653970 or GRMZM5G820287 or LOC103653970 or LOC100502333 or LOC103653970 or GRMZM2G445791 or LOC100279258 or LOC103631596 or LOC100279258 or LOC100191469 or LOC100279258 or LOC100382424 or LOC100279258 or LOC100382372 or LOC100279258 or LOC100217040 or LOC100279258 or LOC100282107 or LOC100279258 or LOC542216 or LOC100279258 or LOC103652794 or LOC100279258 or GRMZM2G419782 or LOC100279258 or LOC100283936 or LOC100279258 or LOC100285661 or LOC100279258 or GRMZM5G820287 or LOC100279258 or LOC100502333 or LOC100279258 or GRMZM2G445791 or LOC103631596 or LOC100191469 or LOC103631596 or LOC100382424 or LOC103631596 or LOC100382372 or LOC103631596 or LOC100217040 or LOC103631596 or LOC100282107 or LOC103631596 or LOC542216 or LOC103631596 or LOC103652794 or LOC103631596 or GRMZM2G419782 or LOC103631596 or LOC100283936 or LOC103631596 or LOC100285661 or LOC103631596 or GRMZM5G820287 or LOC103631596 or LOC100502333 or LOC103631596 or GRMZM2G445791 or LOC100191469 or LOC100382424 or LOC100191469 or LOC100382372 or LOC100191469 or LOC100217040 or LOC100191469 or LOC100282107 or LOC100191469 or LOC542216 or LOC100191469 or LOC103652794 or LOC100191469 or GRMZM2G419782 or LOC100191469 or LOC100283936 or LOC100191469 or LOC100285661 or LOC100191469 or GRMZM5G820287 or LOC100191469 or LOC100502333 or LOC100191469 or GRMZM2G445791 or LOC100382424 or LOC100382372 or LOC100382424 or LOC100217040 or LOC100382424 or LOC100282107 or LOC100382424 or LOC542216 or LOC100382424 or LOC103652794 or LOC100382424 or GRMZM2G419782 or LOC100382424 or LOC100283936 or LOC100382424 or LOC100285661 or LOC100382424 or GRMZM5G820287 or LOC100382424 or LOC100502333 or LOC100382424 or GRMZM2G445791 or LOC100382372 or LOC100217040 or LOC100382372 or LOC100282107 or LOC100382372 or LOC542216 or LOC100382372 or LOC103652794 or LOC100382372 or GRMZM2G419782 or LOC100382372 or LOC100283936 or LOC100382372 or LOC100285661 or LOC100382372 or GRMZM5G820287 or LOC100382372 or LOC100502333 or LOC100382372 or GRMZM2G445791 or LOC100217040 or LOC100282107 or LOC100217040 or LOC542216 or LOC100217040 or LOC103652794 or LOC100217040 or GRMZM2G419782 or LOC100217040 or LOC100283936 or LOC100217040 or LOC100285661 or LOC100217040 or GRMZM5G820287 or LOC100217040 or LOC100502333 or LOC100217040 or GRMZM2G445791 or LOC100282107 or LOC542216 or LOC100282107 or LOC103652794 or LOC100282107 or GRMZM2G419782 or LOC100282107 or LOC100283936 or LOC100282107 or LOC100285661 or LOC100282107 or GRMZM5G820287 or LOC100282107 or LOC100502333 or LOC100282107 or GRMZM2G445791 or LOC542216 or LOC103652794 or LOC542216 or GRMZM2G419782 or LOC542216 or LOC100283936 or LOC542216 or LOC100285661 or LOC542216 or GRMZM5G820287 or LOC542216 or LOC100502333 or LOC542216 or GRMZM2G445791 or LOC103652794 or GRMZM2G419782 or LOC103652794 or LOC100283936 or LOC103652794 or LOC100285661 or LOC103652794 or GRMZM5G820287 or LOC103652794 or LOC100502333 or LOC103652794 or GRMZM2G445791 or GRMZM2G419782 or LOC100283936 or GRMZM2G419782 or LOC100285661 or GRMZM2G419782 or GRMZM5G820287 or GRMZM2G419782 or LOC100502333 or GRMZM2G419782 or GRMZM2G445791 or LOC100283936 or LOC100285661 or LOC100283936 or GRMZM5G820287 or LOC100283936 or LOC100502333 or LOC100283936 or GRMZM2G445791 or LOC100285661 or GRMZM5G820287 or LOC100285661 or LOC100502333 or LOC100285661 or GRMZM2G445791 or GRMZM5G820287 or LOC100502333 or GRMZM5G820287 or GRMZM2G445791 or LOC100502333 or GRMZM2G445791.
- Etf-Reduced + Crotonoyl-CoA → Electron-Transferring Flavoprotein + Butanoyl-CoA in the  Bundle sheath mitochondria. butanoyl-CoA electron-transfer flavoprotein 2,3-oxidoreductase, encoded by LOC100382372.
- Etf-Reduced + Ubiquinone ⇌ Electron-Transferring Flavoprotein + Ubiquinol in the  Bundle sheath mitochondria. Electron-transferring-flavoprotein ubiquinone oxidoreductase, encoded by LOC100280392.
- Electron-Transferring Flavoprotein + Saturated-Fatty-Acyl-CoA ⇌ Etf-Reduced + 2,3-Dehydroacyl-CoA in the  Mesophyll mitochondria. MR00353[n], encoded by LOC103653970 or LOC100279258 or LOC103653970 or LOC103631596 or LOC103653970 or LOC100191469 or LOC103653970 or LOC100382424 or LOC103653970 or LOC100382372 or LOC103653970 or LOC100217040 or LOC103653970 or LOC100282107 or LOC103653970 or LOC542216 or LOC103653970 or LOC103652794 or LOC103653970 or GRMZM2G419782 or LOC103653970 or LOC100283936 or LOC103653970 or LOC100285661 or LOC103653970 or GRMZM5G820287 or LOC103653970 or LOC100502333 or LOC103653970 or GRMZM2G445791 or LOC100279258 or LOC103631596 or LOC100279258 or LOC100191469 or LOC100279258 or LOC100382424 or LOC100279258 or LOC100382372 or LOC100279258 or LOC100217040 or LOC100279258 or LOC100282107 or LOC100279258 or LOC542216 or LOC100279258 or LOC103652794 or LOC100279258 or GRMZM2G419782 or LOC100279258 or LOC100283936 or LOC100279258 or LOC100285661 or LOC100279258 or GRMZM5G820287 or LOC100279258 or LOC100502333 or LOC100279258 or GRMZM2G445791 or LOC103631596 or LOC100191469 or LOC103631596 or LOC100382424 or LOC103631596 or LOC100382372 or LOC103631596 or LOC100217040 or LOC103631596 or LOC100282107 or LOC103631596 or LOC542216 or LOC103631596 or LOC103652794 or LOC103631596 or GRMZM2G419782 or LOC103631596 or LOC100283936 or LOC103631596 or LOC100285661 or LOC103631596 or GRMZM5G820287 or LOC103631596 or LOC100502333 or LOC103631596 or GRMZM2G445791 or LOC100191469 or LOC100382424 or LOC100191469 or LOC100382372 or LOC100191469 or LOC100217040 or LOC100191469 or LOC100282107 or LOC100191469 or LOC542216 or LOC100191469 or LOC103652794 or LOC100191469 or GRMZM2G419782 or LOC100191469 or LOC100283936 or LOC100191469 or LOC100285661 or LOC100191469 or GRMZM5G820287 or LOC100191469 or LOC100502333 or LOC100191469 or GRMZM2G445791 or LOC100382424 or LOC100382372 or LOC100382424 or LOC100217040 or LOC100382424 or LOC100282107 or LOC100382424 or LOC542216 or LOC100382424 or LOC103652794 or LOC100382424 or GRMZM2G419782 or LOC100382424 or LOC100283936 or LOC100382424 or LOC100285661 or LOC100382424 or GRMZM5G820287 or LOC100382424 or LOC100502333 or LOC100382424 or GRMZM2G445791 or LOC100382372 or LOC100217040 or LOC100382372 or LOC100282107 or LOC100382372 or LOC542216 or LOC100382372 or LOC103652794 or LOC100382372 or GRMZM2G419782 or LOC100382372 or LOC100283936 or LOC100382372 or LOC100285661 or LOC100382372 or GRMZM5G820287 or LOC100382372 or LOC100502333 or LOC100382372 or GRMZM2G445791 or LOC100217040 or LOC100282107 or LOC100217040 or LOC542216 or LOC100217040 or LOC103652794 or LOC100217040 or GRMZM2G419782 or LOC100217040 or LOC100283936 or LOC100217040 or LOC100285661 or LOC100217040 or GRMZM5G820287 or LOC100217040 or LOC100502333 or LOC100217040 or GRMZM2G445791 or LOC100282107 or LOC542216 or LOC100282107 or LOC103652794 or LOC100282107 or GRMZM2G419782 or LOC100282107 or LOC100283936 or LOC100282107 or LOC100285661 or LOC100282107 or GRMZM5G820287 or LOC100282107 or LOC100502333 or LOC100282107 or GRMZM2G445791 or LOC542216 or LOC103652794 or LOC542216 or GRMZM2G419782 or LOC542216 or LOC100283936 or LOC542216 or LOC100285661 or LOC542216 or GRMZM5G820287 or LOC542216 or LOC100502333 or LOC542216 or GRMZM2G445791 or LOC103652794 or GRMZM2G419782 or LOC103652794 or LOC100283936 or LOC103652794 or LOC100285661 or LOC103652794 or GRMZM5G820287 or LOC103652794 or LOC100502333 or LOC103652794 or GRMZM2G445791 or GRMZM2G419782 or LOC100283936 or GRMZM2G419782 or LOC100285661 or GRMZM2G419782 or GRMZM5G820287 or GRMZM2G419782 or LOC100502333 or GRMZM2G419782 or GRMZM2G445791 or LOC100283936 or LOC100285661 or LOC100283936 or GRMZM5G820287 or LOC100283936 or LOC100502333 or LOC100283936 or GRMZM2G445791 or LOC100285661 or GRMZM5G820287 or LOC100285661 or LOC100502333 or LOC100285661 or GRMZM2G445791 or GRMZM5G820287 or LOC100502333 or GRMZM5G820287 or GRMZM2G445791 or LOC100502333 or GRMZM2G445791.
- Electron-Transferring Flavoprotein + Acyl-CoA ⇌ Etf-Reduced + 2,3-Dehydroacyl-CoA in the  Mesophyll mitochondria. acyl-CoA electron-transfer flavoprotein 2,3-oxidoreductase, encoded by LOC100382372 or LOC100502333.
- NAD + Electron-Transferring Flavoprotein + Propanoyl-CoA ⇌ NADH + Etf-Reduced + Acrylyl-CoA in the  Mesophyll mitochondria. MR00595[n], encoded by LOC103653970 or LOC100279258 or LOC103653970 or LOC103631596 or LOC103653970 or LOC100191469 or LOC103653970 or LOC100382424 or LOC103653970 or LOC100382372 or LOC103653970 or LOC100217040 or LOC103653970 or LOC100282107 or LOC103653970 or LOC542216 or LOC103653970 or LOC103652794 or LOC103653970 or GRMZM2G419782 or LOC103653970 or LOC100283936 or LOC103653970 or LOC100285661 or LOC103653970 or GRMZM5G820287 or LOC103653970 or LOC100502333 or LOC103653970 or GRMZM2G445791 or LOC100279258 or LOC103631596 or LOC100279258 or LOC100191469 or LOC100279258 or LOC100382424 or LOC100279258 or LOC100382372 or LOC100279258 or LOC100217040 or LOC100279258 or LOC100282107 or LOC100279258 or LOC542216 or LOC100279258 or LOC103652794 or LOC100279258 or GRMZM2G419782 or LOC100279258 or LOC100283936 or LOC100279258 or LOC100285661 or LOC100279258 or GRMZM5G820287 or LOC100279258 or LOC100502333 or LOC100279258 or GRMZM2G445791 or LOC103631596 or LOC100191469 or LOC103631596 or LOC100382424 or LOC103631596 or LOC100382372 or LOC103631596 or LOC100217040 or LOC103631596 or LOC100282107 or LOC103631596 or LOC542216 or LOC103631596 or LOC103652794 or LOC103631596 or GRMZM2G419782 or LOC103631596 or LOC100283936 or LOC103631596 or LOC100285661 or LOC103631596 or GRMZM5G820287 or LOC103631596 or LOC100502333 or LOC103631596 or GRMZM2G445791 or LOC100191469 or LOC100382424 or LOC100191469 or LOC100382372 or LOC100191469 or LOC100217040 or LOC100191469 or LOC100282107 or LOC100191469 or LOC542216 or LOC100191469 or LOC103652794 or LOC100191469 or GRMZM2G419782 or LOC100191469 or LOC100283936 or LOC100191469 or LOC100285661 or LOC100191469 or GRMZM5G820287 or LOC100191469 or LOC100502333 or LOC100191469 or GRMZM2G445791 or LOC100382424 or LOC100382372 or LOC100382424 or LOC100217040 or LOC100382424 or LOC100282107 or LOC100382424 or LOC542216 or LOC100382424 or LOC103652794 or LOC100382424 or GRMZM2G419782 or LOC100382424 or LOC100283936 or LOC100382424 or LOC100285661 or LOC100382424 or GRMZM5G820287 or LOC100382424 or LOC100502333 or LOC100382424 or GRMZM2G445791 or LOC100382372 or LOC100217040 or LOC100382372 or LOC100282107 or LOC100382372 or LOC542216 or LOC100382372 or LOC103652794 or LOC100382372 or GRMZM2G419782 or LOC100382372 or LOC100283936 or LOC100382372 or LOC100285661 or LOC100382372 or GRMZM5G820287 or LOC100382372 or LOC100502333 or LOC100382372 or GRMZM2G445791 or LOC100217040 or LOC100282107 or LOC100217040 or LOC542216 or LOC100217040 or LOC103652794 or LOC100217040 or GRMZM2G419782 or LOC100217040 or LOC100283936 or LOC100217040 or LOC100285661 or LOC100217040 or GRMZM5G820287 or LOC100217040 or LOC100502333 or LOC100217040 or GRMZM2G445791 or LOC100282107 or LOC542216 or LOC100282107 or LOC103652794 or LOC100282107 or GRMZM2G419782 or LOC100282107 or LOC100283936 or LOC100282107 or LOC100285661 or LOC100282107 or GRMZM5G820287 or LOC100282107 or LOC100502333 or LOC100282107 or GRMZM2G445791 or LOC542216 or LOC103652794 or LOC542216 or GRMZM2G419782 or LOC542216 or LOC100283936 or LOC542216 or LOC100285661 or LOC542216 or GRMZM5G820287 or LOC542216 or LOC100502333 or LOC542216 or GRMZM2G445791 or LOC103652794 or GRMZM2G419782 or LOC103652794 or LOC100283936 or LOC103652794 or LOC100285661 or LOC103652794 or GRMZM5G820287 or LOC103652794 or LOC100502333 or LOC103652794 or GRMZM2G445791 or GRMZM2G419782 or LOC100283936 or GRMZM2G419782 or LOC100285661 or GRMZM2G419782 or GRMZM5G820287 or GRMZM2G419782 or LOC100502333 or GRMZM2G419782 or GRMZM2G445791 or LOC100283936 or LOC100285661 or LOC100283936 or GRMZM5G820287 or LOC100283936 or LOC100502333 or LOC100283936 or GRMZM2G445791 or LOC100285661 or GRMZM5G820287 or LOC100285661 or LOC100502333 or LOC100285661 or GRMZM2G445791 or GRMZM5G820287 or LOC100502333 or GRMZM5G820287 or GRMZM2G445791 or LOC100502333 or GRMZM2G445791.
- Etf-Reduced + Crotonoyl-CoA → Electron-Transferring Flavoprotein + Butanoyl-CoA in the  Mesophyll mitochondria. butanoyl-CoA electron-transfer flavoprotein 2,3-oxidoreductase, encoded by LOC100382372.
- S-Adenosyl-L-Methionine + 1-4-Alpha-D-Galacturonosyl → Adenosyl-Homo-Cys + Methylesterified-Homogalacturonan in the  Bundle sheath cytosol. MR00413[c], no gene assigned.
- H2O + Methylesterified-Homogalacturonan → Methanol + 1-4-Alpha-D-Galacturonosyl in the  Bundle sheath cytosol. MR00414[c], no gene assigned.
- S-Adenosyl-L-Methionine + 1-4-Alpha-D-Galacturonosyl → Adenosyl-Homo-Cys + Methylesterified-Homogalacturonan in the  Mesophyll cytosol. MR00413[d], no gene assigned.
- H2O + Methylesterified-Homogalacturonan → Methanol + 1-4-Alpha-D-Galacturonosyl in the  Mesophyll cytosol. MR00414[d], no gene assigned.
- NADPH + 2 Monodehydroascorbate → H+ + NADP + 2 Ascorbate in the  Bundle Sheath Peroxisome. MR00425[x], encoded by LOC100279972 or GRMZM2G320307 or LOC100279972 or LOC100382120 or LOC100279972 or LOC100280638 or LOC100279972 or LOC100501585 or LOC100279972 or LOC100193864 or LOC100279972 or LOC100384578 or LOC100279972 or LOC100282652 or GRMZM2G320307 or LOC100382120 or GRMZM2G320307 or LOC100280638 or GRMZM2G320307 or LOC100501585 or GRMZM2G320307 or LOC100193864 or GRMZM2G320307 or LOC100384578 or GRMZM2G320307 or LOC100282652 or LOC100382120 or LOC100280638 or LOC100382120 or LOC100501585 or LOC100382120 or LOC100193864 or LOC100382120 or LOC100384578 or LOC100382120 or LOC100282652 or LOC100280638 or LOC100501585 or LOC100280638 or LOC100193864 or LOC100280638 or LOC100384578 or LOC100280638 or LOC100282652 or LOC100501585 or LOC100193864 or LOC100501585 or LOC100384578 or LOC100501585 or LOC100282652 or LOC100193864 or LOC100384578 or LOC100193864 or LOC100282652 or LOC100384578 or LOC100282652.
- 4 H+ + Oxygen + 2 Ascorbate → 2 H2O + 2 Monodehydroascorbate in the  Bundle Sheath Peroxisome. MR00426[x], encoded by LOC103641985 or LOC100273169 or LOC103641985 or LOC103636838 or LOC103641985 or LOC100285407 or LOC103641985 or LOC100285297 or LOC103641985 or LOC103643803 or LOC103641985 or LOC100382137 or LOC103641985 or LOC103632652 or LOC103641985 or LOC100285637 or LOC103641985 or GRMZM2G416509 or LOC103641985 or LOC100285598 or LOC103641985 or LOC100281206 or LOC103641985 or LOC100194388 or LOC103641985 or AC177897.2_FGP022 or LOC100273169 or LOC103636838 or LOC100273169 or LOC100285407 or LOC100273169 or LOC100285297 or LOC100273169 or LOC103643803 or LOC100273169 or LOC100382137 or LOC100273169 or LOC103632652 or LOC100273169 or LOC100285637 or LOC100273169 or GRMZM2G416509 or LOC100273169 or LOC100285598 or LOC100273169 or LOC100281206 or LOC100273169 or LOC100194388 or LOC100273169 or AC177897.2_FGP022 or LOC103636838 or LOC100285407 or LOC103636838 or LOC100285297 or LOC103636838 or LOC103643803 or LOC103636838 or LOC100382137 or LOC103636838 or LOC103632652 or LOC103636838 or LOC100285637 or LOC103636838 or GRMZM2G416509 or LOC103636838 or LOC100285598 or LOC103636838 or LOC100281206 or LOC103636838 or LOC100194388 or LOC103636838 or AC177897.2_FGP022 or LOC100285407 or LOC100285297 or LOC100285407 or LOC103643803 or LOC100285407 or LOC100382137 or LOC100285407 or LOC103632652 or LOC100285407 or LOC100285637 or LOC100285407 or GRMZM2G416509 or LOC100285407 or LOC100285598 or LOC100285407 or LOC100281206 or LOC100285407 or LOC100194388 or LOC100285407 or AC177897.2_FGP022 or LOC100285297 or LOC103643803 or LOC100285297 or LOC100382137 or LOC100285297 or LOC103632652 or LOC100285297 or LOC100285637 or LOC100285297 or GRMZM2G416509 or LOC100285297 or LOC100285598 or LOC100285297 or LOC100281206 or LOC100285297 or LOC100194388 or LOC100285297 or AC177897.2_FGP022 or LOC103643803 or LOC100382137 or LOC103643803 or LOC103632652 or LOC103643803 or LOC100285637 or LOC103643803 or GRMZM2G416509 or LOC103643803 or LOC100285598 or LOC103643803 or LOC100281206 or LOC103643803 or LOC100194388 or LOC103643803 or AC177897.2_FGP022 or LOC100382137 or LOC103632652 or LOC100382137 or LOC100285637 or LOC100382137 or GRMZM2G416509 or LOC100382137 or LOC100285598 or LOC100382137 or LOC100281206 or LOC100382137 or LOC100194388 or LOC100382137 or AC177897.2_FGP022 or LOC103632652 or LOC100285637 or LOC103632652 or GRMZM2G416509 or LOC103632652 or LOC100285598 or LOC103632652 or LOC100281206 or LOC103632652 or LOC100194388 or LOC103632652 or AC177897.2_FGP022 or LOC100285637 or GRMZM2G416509 or LOC100285637 or LOC100285598 or LOC100285637 or LOC100281206 or LOC100285637 or LOC100194388 or LOC100285637 or AC177897.2_FGP022 or GRMZM2G416509 or LOC100285598 or GRMZM2G416509 or LOC100281206 or GRMZM2G416509 or LOC100194388 or GRMZM2G416509 or AC177897.2_FGP022 or LOC100285598 or LOC100281206 or LOC100285598 or LOC100194388 or LOC100285598 or AC177897.2_FGP022 or LOC100281206 or LOC100194388 or LOC100281206 or AC177897.2_FGP022 or LOC100194388 or AC177897.2_FGP022.
- Donor-H2 + Hexadecanoyl-[Acp] → Acceptor + 2-Hexadecenoyl-Acps in the  Bundle sheath mitochondria. MR00581[m], no gene assigned.
- H+ + NADH + Acceptor ⇌ NAD + Donor-H2 in the  Bundle sheath mitochondria. NADH acceptor oxidoreductase, encoded by (GRMZM2G051613 and LOC103634509 and LOC100283003 and LOC100272681 and LOC100191453 and LOC100194239 and LOC100282004 and LOC100281028) or LOC100285005 or GRMZM2G030510 or LOC100280404 or LOC100285721 or LOC100282489 or GRMZM2G172997 or LOC103629626 or LOC100275557 or LOC100282384 or LOC100280596 or LOC100282690 or (LOC100192546 and ndhF and ndhF and nad4L and LOC118475623 and nad7 and nad3 and LOC109942203 and GRMZM2G475482 and LOC100283425) or nad4 or GRMZM5G887911 or nad6 or GRMZM2G442129 or GRMZM2G324083 or GRMZM2G112956.
- Hydrogen Peroxide + Donor-H2 ⇌ 2 H2O + Acceptor in the  Bundle sheath mitochondria. donor hydrogen-peroxide oxidoreductase, encoded by LOC100283382.
- Donor-H2 + Hexadecanoyl-[Acp] → Acceptor + 2-Hexadecenoyl-Acps in the  Mesophyll mitochondria. MR00581[n], no gene assigned.
- H2O + Acceptor + 2'-Deoxyribonucleoside Diphosphate ⇌ Donor-H2 + Ribonucleoside Diphosphate in the  Mesophyll mitochondria. MR00718[n], encoded by LOC100284475.
- H+ + NADH + Acceptor ⇌ NAD + Donor-H2 in the  Mesophyll mitochondria. NADH acceptor oxidoreductase, encoded by (GRMZM2G051613 and LOC103634509 and LOC100283003 and LOC100272681 and LOC100191453 and LOC100194239 and LOC100282004 and LOC100281028) or LOC100285005 or GRMZM2G030510 or LOC100280404 or LOC100285721 or LOC100282489 or GRMZM2G172997 or LOC103629626 or LOC100275557 or LOC100282384 or LOC100280596 or LOC100282690 or (LOC100192546 and ndhF and ndhF and nad4L and LOC118475623 and nad7 and nad3 and LOC109942203 and GRMZM2G475482 and LOC100283425) or nad4 or GRMZM5G887911 or nad6 or GRMZM2G442129 or GRMZM2G324083 or GRMZM2G112956.
- Ribonucleoside Diphosphate + Red-Thioredoxin → H2O + 2'-Deoxyribonucleoside Diphosphate + Ox-Thioredoxin in the  Mesophyll mitochondria. 2'-Deoxyribonucleoside diphosphate oxidized-thioredoxin 2'-oxidoreductase, encoded by LOC103649870 or GRMZM2G304362 or LOC103649870 or LOC100284475 or LOC103649870 or LOC100502278 or LOC103649870 or LOC100193273 or LOC103649870 or LOC100192012 or GRMZM2G304362 or LOC100284475 or GRMZM2G304362 or LOC100502278 or GRMZM2G304362 or LOC100193273 or GRMZM2G304362 or LOC100192012 or LOC100284475 or LOC100502278 or LOC100284475 or LOC100193273 or LOC100284475 or LOC100192012 or LOC100502278 or LOC100193273 or LOC100502278 or LOC100192012 or LOC100193273 or LOC100192012.
- Ox-Thioredoxin + e- → Red-Thioredoxin in the  Mesophyll mitochondria. MR01035[n], no gene assigned.
- H2O + Ox-Thioredoxin + Acetyl Phosphate + Ammonia ⇌ Orthophosphate + Red-Thioredoxin + Gly in the  Mesophyll mitochondria. acetyl-phosphate ammonia thioredoxin disulfide oxidoreductase(glycine-forming), no gene assigned.
- 2 H2O + Acceptor → Hydrogen Peroxide + Donor-H2 in the  Mesophyll mitochondria. donor hydrogen-peroxide oxidoreductase, encoded by LOC100283382.
- 2-Hexadecenoyl-Acps + Malonyl-[Acyl-Carrier Protein] → CO2 + Acp + 3-Oxo-Petroselinoyl-Acps in the  Mesophyll mitochondria. MR00582[n], no gene assigned.
- NADP + 3-Oxo-Petroselinoyl-Acps → H+ + NADPH + R-3-Hydroxypetroselinoyl-Acps in the  Mesophyll mitochondria. MR00667[n], encoded by LOC100273168 or LOC100272980 or LOC100273168 or LOC100272980 or LOC100273168 or LOC100274506 or LOC100273168 or LOC103646607 or LOC100272980 or LOC100272980 or LOC100272980 or LOC100274506 or LOC100272980 or LOC103646607 or LOC100272980 or LOC100274506 or LOC100272980 or LOC103646607 or LOC100274506 or LOC103646607.
- R-3-Hydroxypetroselinoyl-Acps → H2O + Petrosel-2-Enoyl-Acps in the  Mesophyll mitochondria. MR00668[n], no gene assigned.
- NADPH + Petrosel-2-Enoyl-Acps → NADP + Petroselinoyl-Acps in the  Mesophyll mitochondria. MR00669[n], no gene assigned.
- H2O + Petroselinoyl-Acps → Acp + (6Z)-Octadecenoic Acid in the  Mesophyll mitochondria. MR00666[n], no gene assigned.
- H+ + NADH + 2-Hexadecenoyl-Acps → NAD + Hexadecanoyl-[Acp] in the  Mesophyll mitochondria. MR00696[n], encoded by LOC100192829 or LOC100193519 or LOC100192829 or GRMZM2G125052 or LOC100193519 or GRMZM2G125052.
- NADP + Hexadecanoyl-[Acp] → H+ + NADPH + 2-Hexadecenoyl-Acps in the  Mesophyll mitochondria. MR00663[n], no gene assigned.
- Oxygen + 4 Ferrocytochrome C2 ⇌ 2 H2O + 4 Ferricytochrome C2 in the  Mesophyll cytosol. Ferrocytochrome c2 oxygen oxidoreductase, encoded by ACG24703.
- H2O + Ferricytochrome C2 + Nitric Oxide ⇌ H+ + Nitrite + Ferrocytochrome C2 in the  Mesophyll cytosol. nitric-oxide ferricytochrome-c2 oxidoreductase, encoded by GRMZM2G031117.
- ATP + Protein Tyrosine ⇌ ADP + Protein Tyrosine Phosphate in the  Mesophyll plastid. ATP [protein]-L-tyrosine O-phosphotransferase, encoded by LOC100285254.